Aliivibrio_sp_A24_bc68_testmultiplegenomes (TheMEMOLab/SalmonMicrobialGenomeAtlas_SMGA): Nicotinate and nicotinamide metabolism
Organism: an organism or community that the file does not name
14 reactions and 20 genes.
The model file names no subsystems; reactions are grouped by the subsystem or pathway that their identifiers have in BiGG, VMH, KEGG or MetaCyc, so a group may be only a fragment of its pathway.

reaction | equation | compartment | EC | gene rule | PMID
NAD plus phosphohydrolase | H2O + NAD+ → 2 H+ + AMP + NMN | cytosol | 3.6.1.22, 3.6.1.9 | Aliivibrio_sp._A24_bc68__testmultiplegenomes.RAST.CDS.225 | -
ATP nicotinamide nucleotide adenylyltransferase | ATP + NMN → Diphosphate + NAD+ | cytosol | 2.7.7.1, 2.7.7.18 | Aliivibrio_sp._A24_bc68__testmultiplegenomes.RAST.CDS.3189 | -
Nicotinamide D ribonucleotide amidohydrolase | H2O + NMN ⇌ Ammonium + Nicotinate D-ribonucleotide | cytosol | 3.5.1.42 | Aliivibrio_sp._A24_bc68__testmultiplegenomes.RAST.CDS.2317 | -
ATP nicotinamide nucleotide adenylyltransferase | ATP + Nicotinate D-ribonucleotide ⇌ Diphosphate + Deamino-NAD+ | cytosol | 2.7.7.1, 2.7.7.18 | Aliivibrio_sp._A24_bc68__testmultiplegenomes.RAST.CDS.3189 | -
deamido NAD plus ammonia ligase AMP forming | ATP + Ammonium + Deamino-NAD+ → 2 H+ + Diphosphate + AMP + NAD+ | cytosol | 6.3.1.5, 6.3.5.1 | Aliivibrio_sp._A24_bc68__testmultiplegenomes.RAST.CDS.3190 | -
Nicotinate D ribonucleotide phosphohydrolase | H2O + Nicotinate D-ribonucleotide → Phosphate + Nicotinate D-ribonucleoside | cytosol | 3.1.3.5 | Aliivibrio_sp._A24_bc68__testmultiplegenomes.RAST.CDS.544 or (Aliivibrio_sp._A24_bc68__testmultiplegenomes.RAST.CDS.2063 or Aliivibrio_sp._A24_bc68__testmultiplegenomes.RAST.CDS.1171 or Aliivibrio_sp._A24_bc68__testmultiplegenomes.RAST.CDS.2974) or (Aliivibrio_sp._A24_bc68__testmultiplegenomes.RAST.CDS.6 or Aliivibrio_sp._A24_bc68__testmultiplegenomes.RAST.CDS.544) | -
Nicotinate D ribonucleoside orthophosphate ribosyltransferase | Phosphate + Nicotinate D-ribonucleoside ⇌ H+ + Alpha-D-Ribose 1-phosphate + Nicotinate | cytosol | 2.4.2.1 | Aliivibrio_sp._A24_bc68__testmultiplegenomes.RAST.CDS.2346 or Aliivibrio_sp._A24_bc68__testmultiplegenomes.RAST.CDS.2981 | -
N Ribosylnicotinamide orthophosphate ribosyltransferase | Phosphate + N Ribosylnicotinamide ⇌ H+ + Alpha-D-Ribose 1-phosphate + Nicotinamide | cytosol | 2.4.2.1 | (Aliivibrio_sp._A24_bc68__testmultiplegenomes.RAST.CDS.2346 or Aliivibrio_sp._A24_bc68__testmultiplegenomes.RAST.CDS.2981) or (Aliivibrio_sp._A24_bc68__testmultiplegenomes.RAST.CDS.1541 or Aliivibrio_sp._A24_bc68__testmultiplegenomes.RAST.CDS.1175) | -
Nicotinamide ribonucleotide phosphohydrolase | H2O + NMN → Phosphate + N Ribosylnicotinamide | cytosol | 3.1.3.5 | (Aliivibrio_sp._A24_bc68__testmultiplegenomes.RAST.CDS.2063 or Aliivibrio_sp._A24_bc68__testmultiplegenomes.RAST.CDS.1171 or Aliivibrio_sp._A24_bc68__testmultiplegenomes.RAST.CDS.2974) or Aliivibrio_sp._A24_bc68__testmultiplegenomes.RAST.CDS.544 | -
ATP NAD plus 2 phosphotransferase | ATP + NAD+ ⇌ H+ + ADP + NADP+ | cytosol | 2.7.1.23 | Aliivibrio_sp._A24_bc68__testmultiplegenomes.RAST.CDS.607 | -
NADPH NAD plus oxidoreductase | NAD+ + NADPH → NADH + NADP+ | cytosol | 1.6.1.1, 1.6.1.2, 1.6.1.3 | Aliivibrio_sp._A24_bc68__testmultiplegenomes.RAST.CDS.3175 or Aliivibrio_sp._A24_bc68__testmultiplegenomes.RAST.CDS.188 or Aliivibrio_sp._A24_bc68__testmultiplegenomes.RAST.CDS.3175 or Aliivibrio_sp._A24_bc68__testmultiplegenomes.RAST.CDS.3174 | -
L aspartate oxygen oxidoreductase | O2 + L-Aspartate → H+ + Hydrogen peroxide + Iminoaspartate | cytosol | 1.4.3.16 | Aliivibrio_sp._A24_bc68__testmultiplegenomes.RAST.CDS.521 | -
glycerone phosphate iminosuccinate alkyltransferase cyclizing | Iminoaspartate + Dihydroxyacetone phosphate → 2 H2O + Phosphate + Quinolinate | cytosol | 2.5.1.72 | Aliivibrio_sp._A24_bc68__testmultiplegenomes.RAST.CDS.1867 | -
Nicotinate nucleotide pyrophosphate phosphoribosyltransferase carboxylating | H+ + 5-Phospho-alpha-D-ribose 1-diphosphate + Quinolinate → Diphosphate + CO2 + Nicotinate D-ribonucleotide | cytosol | 2.4.2.19 | Aliivibrio_sp._A24_bc68__testmultiplegenomes.RAST.CDS.433 | -

Genes: Aliivibrio_sp._A24_bc68__testmultiplegenomes.RAST.CDS.225, Aliivibrio_sp._A24_bc68__testmultiplegenomes.RAST.CDS.607, Aliivibrio_sp._A24_bc68__testmultiplegenomes.RAST.CDS.3175, Aliivibrio_sp._A24_bc68__testmultiplegenomes.RAST.CDS.188, Aliivibrio_sp._A24_bc68__testmultiplegenomes.RAST.CDS.3174, Aliivibrio_sp._A24_bc68__testmultiplegenomes.RAST.CDS.3189, Aliivibrio_sp._A24_bc68__testmultiplegenomes.RAST.CDS.3190, Aliivibrio_sp._A24_bc68__testmultiplegenomes.RAST.CDS.521, Aliivibrio_sp._A24_bc68__testmultiplegenomes.RAST.CDS.2346, Aliivibrio_sp._A24_bc68__testmultiplegenomes.RAST.CDS.2981, Aliivibrio_sp._A24_bc68__testmultiplegenomes.RAST.CDS.1541, Aliivibrio_sp._A24_bc68__testmultiplegenomes.RAST.CDS.1175, Aliivibrio_sp._A24_bc68__testmultiplegenomes.RAST.CDS.2317, Aliivibrio_sp._A24_bc68__testmultiplegenomes.RAST.CDS.2063, Aliivibrio_sp._A24_bc68__testmultiplegenomes.RAST.CDS.1171, Aliivibrio_sp._A24_bc68__testmultiplegenomes.RAST.CDS.2974, Aliivibrio_sp._A24_bc68__testmultiplegenomes.RAST.CDS.544, Aliivibrio_sp._A24_bc68__testmultiplegenomes.RAST.CDS.6, Aliivibrio_sp._A24_bc68__testmultiplegenomes.RAST.CDS.433, Aliivibrio_sp._A24_bc68__testmultiplegenomes.RAST.CDS.1867